One subsystem of Lactobacillus parabuchneri strain FAM23168 (Tjmoutinho/Lactobacillus), a genome-scale metabolic model of Lentilactobacillus parabuchneri: 50 reactions and 41 genes.
The model file names no subsystems; reactions are grouped by the subsystem or pathway that their identifiers have in BiGG, VMH, KEGG or MetaCyc, so a group may be only a fragment of its pathway.

- H2O + ATP -> ADP + Phosphate + H+ in the cytosol. ATP phosphohydrolase (protein-secreting) (EC 3.6.1.15, 3.6.1.3, 3.6.1.5), encoded by 152331_._22_._peg_._1426 or 152331_._22_._peg_._1633.
- Phosphate + Inosine <-> HYXN + Ribose 1-phosphate in the cytosol. inosine:phosphate alpha-D-ribosyltransferase (EC 2.4.2.1, 2.4.2.15), encoded by 152331_._22_._peg_._1564.
- PRPP + HYXN -> PPi + H+ + IMP in the cytosol. IMP:diphosphate phospho-D-ribosyltransferase (EC 2.4.2.8), encoded by 152331_._22_._peg_._1680.
- GTP + L-Aspartate + IMP -> Phosphate + GDP + 2 H+ + Adenylosuccinate in the cytosol. IMP:L-aspartate ligase (GDP-forming) (EC 6.3.4.4), encoded by 152331_._22_._peg_._353.
- Adenylosuccinate <-> AMP + Fumarate in the cytosol. N6-(1,2-dicarboxyethyl)AMP AMP-lyase (fumarate-forming) (EC 4.3.2.2), encoded by 152331_._22_._peg_._352 or 152331_._22_._peg_._352.
- SAICAR <-> H+ + Fumarate + AICAR in the cytosol. 1-(5'-Phosphoribosyl)-5-amino-4-(N-succinocarboxamide)-imidazole AMP-lyase (EC 4.3.2.2), encoded by 152331_._22_._peg_._352 or 152331_._22_._peg_._352.
- 10-Formyltetrahydrofolate + AICAR <-> Tetrahydrofolate + FAICAR in the cytosol. 10-Formyltetrahydrofolate:5'-phosphoribosyl-5-amino-4-imidazolecarboxamide formyltransferase (EC 2.1.2.3), encoded by 152331_._22_._peg_._485 and 152331_._22_._peg_._485.
- 10-Formyltetrahydrofolate + GAR <-> H+ + Tetrahydrofolate + N-Formyl-GAR in the cytosol. 10-Formyltetrahydrofolate:5'-phosphoribosylglycinamide formyltransferase (EC 2.1.2.2), encoded by 152331_._22_._peg_._486 or 152331_._22_._peg_._486.
- H2O + ATP + L-Glutamine + N-Formyl-GAR -> ADP + Phosphate + L-Glutamate + H+ + 5'-Phosphoribosylformylglycinamidine in the cytosol. 5'-Phosphoribosylformylglycinamide:L-glutamine amido-ligase (ADP-forming) (EC 6.3.5.3), encoded by 152331_._22_._peg_._489 and 152331_._22_._peg_._490.
- ATP + 5'-Phosphoribosylformylglycinamidine <-> ADP + Phosphate + H+ + AIR in the cytosol. 2-(Formamido)-N1-(5-phosphoribosyl)acetamidine cyclo-ligase (ADP-forming) (EC 6.3.3.1), encoded by 152331_._22_._peg_._487 or 152331_._22_._peg_._487.
- H2O + IMP <-> FAICAR in the cytosol. IMP 1,2-hydrolase (decyclizing) (EC 2.1.2.3, 3.5.4.10), encoded by 152331_._22_._peg_._485 and 152331_._22_._peg_._485.
- H2O + NAD + IMP <-> NADH + H+ + XMP in the cytosol. IMP:NAD+ oxidoreductase (EC 1.1.1.205), encoded by 152331_._22_._peg_._249.
- ATP + NH3 + XMP -> PPi + AMP + 3 H+ + GMP in the cytosol. Xanthosine-5'-phosphate:ammonia ligase (AMP-forming) (EC 6.3.4.1, 6.3.5.2), no gene assigned.
- NADPH + 2 H+ + GMP -> NADP + NH3 + IMP in the cytosol. inosine-5'-phosphate:NADP+ oxidoreductase (aminating) (EC 1.6.6.8, 1.7.1.7), encoded by 152331_._22_._peg_._354.
- ATP + H+ + GMP <-> ADP + GDP in the cytosol. ATP:GMP phosphotransferase (EC 2.7.4.8), encoded by 152331_._22_._peg_._2020 or 152331_._22_._peg_._2020.
- H2O + Inosine <-> D-Ribose + HYXN in the cytosol. Inosine ribohydrolase (EC 3.2.2.1, 3.2.2.2, 3.2.2.8), encoded by 152331_._22_._peg_._376 or 152331_._22_._peg_._764.
- H2O + Adenosine <-> D-Ribose + Adenine in the cytosol. Adenosine ribohydrolase (EC 3.2.2.1, 3.2.2.7, 3.2.2.8), encoded by 152331_._22_._peg_._376 or 152331_._22_._peg_._764.
- H2O + Xanthosine <-> D-Ribose + XAN in the cytosol. Xanthosine ribohydrolase (EC 3.2.2.1, 3.2.2.8), encoded by 152331_._22_._peg_._376 or 152331_._22_._peg_._764.
- H2O + Guanosine <-> D-Ribose + Guanine in the cytosol. Guanosine ribohydrolase (EC 3.2.2.1, 3.2.2.8), encoded by 152331_._22_._peg_._376 or 152331_._22_._peg_._764.
- Phosphate + Guanosine <-> Guanine + Ribose 1-phosphate in the cytosol. guanosine:phosphate alpha-D-ribosyltransferase (EC 2.4.2.1, 2.4.2.15), encoded by 152331_._22_._peg_._1564.
- PRPP + Guanine -> PPi + H+ + GMP in the cytosol. GMP:diphosphate 5-phospho-alpha-D-ribosyltransferase (EC 2.4.2.22, 2.4.2.7, 2.4.2.8), encoded by 152331_._22_._peg_._1680.
- Phosphate + Deoxyguanosine <-> Guanine + deoxyribose-1-phosphate in the cytosol. Deoxyguanosine:orthophosphate ribosyltransferase (EC 2.4.2.1, 2.4.2.4), encoded by 152331_._22_._peg_._1564.
- H2O + H+ + Guanine -> NH3 + XAN in the cytosol. Guanine aminohydrolase (EC 3.5.4.3), encoded by 152331_._22_._peg_._1326.
- PRPP + XAN -> PPi + H+ + XMP in the cytosol. XMP:pyrophosphate phosphoribosyltransferase (EC 2.4.2.22, 2.4.2.8), encoded by 152331_._22_._peg_._1680 or 152331_._22_._peg_._1548.
- Phosphate + Xanthosine <-> XAN + Ribose 1-phosphate in the cytosol. Xanthosine:orthophosphate ribosyltransferase (EC 2.4.2.-, 2.4.2.1), encoded by 152331_._22_._peg_._1564.
- Phosphate + Adenosine <-> Adenine + Ribose 1-phosphate in the cytosol. Adenosine:phosphate alpha-D-ribosyltransferase (EC 2.4.2.1), encoded by 152331_._22_._peg_._1564.
- PRPP + Adenine -> PPi + AMP + H+ in the cytosol. AMP:diphosphate phospho-D-ribosyltransferase (EC 2.4.2.7, 2.4.2.8), encoded by 152331_._22_._peg_._1014 or 152331_._22_._peg_._53.
- Phosphate + Deoxyadenosine <-> Adenine + deoxyribose-1-phosphate in the cytosol. Deoxyadenosine:orthophosphate ribosyltransferase (EC 2.4.2.1), encoded by 152331_._22_._peg_._1564.
- Phosphate + Deoxyinosine <-> HYXN + deoxyribose-1-phosphate in the cytosol. Deoxyinosine:orthophosphate ribosyltransferase (EC 2.4.2.1, 2.4.2.4), encoded by 152331_._22_._peg_._1564.
- Phosphate + Urate-3-ribonucleoside <-> Urate + Ribose 1-phosphate in the cytosol. urate-3-ribonucleoside:phosphate D-ribosyltransferase (EC 2.4.2.16), encoded by 152331_._22_._peg_._1566.
- H2O + Guanosine 3',5'-bis(diphosphate) -> PPi + GDP in the cytosol. guanosine-3',5'-bis(diphosphate) 3'-diphosphohydrolase (EC 3.1.7.2), encoded by 152331_._22_._peg_._2160.
- ATP + AMP + H+ <-> 2 ADP in the cytosol. ATP:AMP phosphotransferase (EC 2.7.4.3), encoded by 152331_._22_._peg_._1533.
- ATP + Deoxyguanosine <-> ADP + H+ + dGMP in the cytosol. ATP:deoxyguanosine 5'-phosphotransferase (EC 2.7.1.113), encoded by ((152331_._22_._peg_._1502 or 152331_._22_._peg_._1906) and (152331_._22_._peg_._1502 or 152331_._22_._peg_._1906)) or (152331_._22_._peg_._1502 or 152331_._22_._peg_._1906).
- ATP + H+ + dGMP <-> ADP + dGDP in the cytosol. ATP:(d)GMP phosphotransferase (EC 2.7.4.12, 2.7.4.8), encoded by 152331_._22_._peg_._2020 or 152331_._22_._peg_._2020.
- H2O + L-Glutamine + PRPP -> PPi + L-Glutamate + H+ + 5-Phosphoribosylamine in the cytosol. 5-phosphoribosylamine:diphosphate phospho-alpha-D-ribosyltransferase (glutamate-amidating) (EC 2.4.2.14), encoded by 152331_._22_._peg_._488 or 152331_._22_._peg_._1072.
- ATP + Glycine + 5-Phosphoribosylamine -> ADP + Phosphate + H+ + GAR in the cytosol. 5-Phospho-D-ribosylamine:glycine ligase (ADP-forming) (EC 6.3.4.13), encoded by 152331_._22_._peg_._484.
- ATP + L-Aspartate + 5'-Phosphoribosyl-4-carboxy-5-aminoimidazole -> ADP + Phosphate + H+ + SAICAR in the cytosol. 1-(5-Phosphoribosyl)-5-amino-4-carboxyimidazole:L-aspartate ligase (ADP-forming) (EC 6.3.2.6), encoded by 152331_._22_._peg_._492 or 152331_._22_._peg_._487.
- H2O + ADPribose -> AMP + 2 H+ + ribose-5-phosphate in the cytosol. ADPribose ribophosphohydrolase (EC 3.6.1.-, 3.6.1.13, 3.6.1.21), encoded by 152331_._22_._peg_._125.
- ATP + Deoxyadenosine <-> ADP + H+ + dAMP in the cytosol. ATP:deoxyadenosine 5'-phosphotransferase (EC 2.7.1.76), encoded by (152331_._22_._peg_._1502 or 152331_._22_._peg_._1906) and (152331_._22_._peg_._1502 or 152331_._22_._peg_._1906).
- ATP + H+ + dAMP <-> ADP + dADP in the cytosol. ATP:dAMP phosphotransferase (EC 2.7.4.11, 2.7.4.3), encoded by 152331_._22_._peg_._1533.
- ADP + trdrd -> H2O + dADP + trdox in the cytosol. 2'-Deoxyadenosine 5'-diphosphate:oxidized-thioredoxin 2'-oxidoreductase (EC 1.17.4.1), encoded by 152331_._22_._peg_._1786 and 152331_._22_._peg_._1787 and 152331_._22_._peg_._27.
- ATP + GTP <-> AMP + 2 H+ + Guanosine 5'-triphosphate,3'-diphosphate in the cytosol. ATP:GTP 3'-diphosphotransferase (EC 2.7.6.5), encoded by 152331_._22_._peg_._2160 or (152331_._22_._peg_._1079 or 152331_._22_._peg_._151).
- ATP + Adenosine <-> ADP + AMP + H+ in the cytosol. ATP:adenosine 5'-phosphotransferase (EC 2.7.1.20, 2.7.1.74), encoded by 152331_._22_._peg_._1953.
- GDP + trdrd -> H2O + dGDP + trdox in the cytosol. 2'-Deoxyguanosine 5'-diphosphate:oxidized-thioredoxin 2'-oxidoreductase (EC 1.17.4.1), encoded by 152331_._22_._peg_._1786 and 152331_._22_._peg_._1787 and 152331_._22_._peg_._27.
- ATP + CO2 + NH3 <-> ADP + 2 H+ + Carbamoylphosphate in the cytosol. ATP:carbamate phosphotransferase (EC 2.7.2.2), encoded by 152331_._22_._peg_._397 or 152331_._22_._peg_._551.
- H2O + 5-Hydroxyisourate -> H+ + 5-Hydroxy-2-oxo-4-ureido-2,5-dihydro-1H-imidazole-5-carboxylate in the cytosol. 5-Hydroxyisourate amidohydrolase (EC 3.5.2.17), encoded by 152331_._22_._peg_._606.
- 5-Hydroxy-2-oxo-4-ureido-2,5-dihydro-1H-imidazole-5-carboxylate -> CO2 + (R)-Allantoin in the cytosol. rxn04457, no gene assigned.
- H2O + 2 H+ + Allantoate -> CO2 + NH3 + Ureidoglycine in the cytosol. allantoate amidinohydrolase (decarboxylating) (EC 3.5.3.9), encoded by 152331_._22_._peg_._44.
- H2O + Ureidoglycine <-> NH3 + Ureidoglycolate in the cytosol. Ureidoglycine aminohydrolase (EC 3.5.3.-, 3.5.3.26), encoded by 152331_._22_._peg_._44 or 152331_._22_._peg_._552.
- H2O + 2 H+ + 5-Ureido-4-imidazole carboxylate <-> CO2 + NH3 + 5-Amino-4-imidazole carboxylate in the cytosol. rxn03323 (EC 3.5.3.-), encoded by 152331_._22_._peg_._552.

Genes: 152331_._22_._peg_._1680, 152331_._22_._peg_._1426, 152331_._22_._peg_._1633, 152331_._22_._peg_._1564, 152331_._22_._peg_._352, 152331_._22_._peg_._2160, 152331_._22_._peg_._354, 152331_._22_._peg_._1533, 152331_._22_._peg_._1502, 152331_._22_._peg_._1906, 152331_._22_._peg_._376, 152331_._22_._peg_._764, 152331_._22_._peg_._1014, 152331_._22_._peg_._53, 152331_._22_._peg_._488, 152331_._22_._peg_._1072, 152331_._22_._peg_._353, 152331_._22_._peg_._2020, 152331_._22_._peg_._492, 152331_._22_._peg_._487, 152331_._22_._peg_._1548, 152331_._22_._peg_._485, 152331_._22_._peg_._125, 152331_._22_._peg_._44, 152331_._22_._peg_._552, 152331_._22_._peg_._484, 152331_._22_._peg_._1566, 152331_._22_._peg_._1786, 152331_._22_._peg_._1787, 152331_._22_._peg_._27, 152331_._22_._peg_._1079, 152331_._22_._peg_._151, 152331_._22_._peg_._249, 152331_._22_._peg_._489, 152331_._22_._peg_._490, 152331_._22_._peg_._1953, 152331_._22_._peg_._397, 152331_._22_._peg_._551, 152331_._22_._peg_._606, 152331_._22_._peg_._1326, 152331_._22_._peg_._486

Subsystem: Purine metabolism